One subsystem of AGORA2 Staphylococcus aureus M0489, a genome-scale metabolic model of Staphylococcus aureus M0489, version 2.01: 18 reactions and 3 genes.

reaction | equation | compartment | EC | gene rule | PMID
Hydrolysis of L-alanyl-L-aspartate | L-alanyl-L-aspartate + H2O ⇌ L-alanine + L-aspartate | cytosol | 3.4.11.23 | U1A_RS17955 or U1A_RS12590 or U1A_RS16065 | -
Hydrolysis of L-alanyl-L-glutamine | L-alanyl-L-glutamine + H2O ⇌ L-alanine + L-glutamine | cytosol | 3.4.11.23 | U1A_RS17955 or U1A_RS12590 or U1A_RS16065 | -
Hydrolysis of L-alanyl-L-glutamate | L-alanyl-L-glutamate + H2O ⇌ L-alanine + L-glutamate | cytosol | 3.4.11.23 | U1A_RS17955 or U1A_RS12590 or U1A_RS16065 | -
Hydrolysis of L-alanylglycine | L-alanylglycine + H2O ⇌ L-alanine + Glycine | cytosol | 3.4.11.23 | U1A_RS17955 or U1A_RS12590 or U1A_RS16065 | -
Hydrolysis of L-alanyl-L-histidine | L-alanyl-L-histidine + H2O ⇌ L-alanine + L-histidine | cytosol | 3.4.11.23 | U1A_RS17955 or U1A_RS12590 or U1A_RS16065 | -
Hydrolysis of L-alanyl-L-leucine | L-alanyl-L-leucine + H2O ⇌ L-alanine + L-leucine | cytosol | 3.4.11.23 | U1A_RS17955 or U1A_RS12590 or U1A_RS16065 | -
Hydrolysis of L-alanyl-L-threonine | L-alanyl-L-threonine + H2O ⇌ L-alanine + L-threonine | cytosol | 3.4.11.23 | U1A_RS17955 or U1A_RS12590 or U1A_RS16065 | -
Hydrolysis of L-methionyl-L-alanine | H2O + L-methionyl-L-alanine ⇌ L-alanine + L-methionine | cytosol | 3.4.11.23 | U1A_RS17955 or U1A_RS12590 or U1A_RS16065 | -
Hydrolysis of Glycyl-L-methionine | Glycyl-L-methionine + H2O ⇌ Glycine + L-methionine | cytosol | 3.4.11.23 | U1A_RS17955 or U1A_RS12590 or U1A_RS16065 | -
Hydrolysis of Glycyl-L-asparagine | Glycyl-L-asparagine + H2O ⇌ L-asparagine + Glycine | cytosol | 3.4.11.23 | U1A_RS17955 or U1A_RS12590 or U1A_RS16065 | -
Hydrolysis of Glycyl-L-aspartate | Glycyl-L-aspartate + H2O ⇌ L-aspartate + Glycine | cytosol | 3.4.11.23 | U1A_RS17955 or U1A_RS12590 or U1A_RS16065 | -
Hydrolysis of Glycyl-L-glutamine | Glycyl-L-glutamine + H2O ⇌ L-glutamine + Glycine | cytosol | 3.4.11.23 | U1A_RS17955 or U1A_RS12590 or U1A_RS16065 | -
Hydrolysis of Glycyl-L-glutamate | Glycyl-L-glutamate + H2O ⇌ L-glutamate + Glycine | cytosol | 3.4.11.23 | U1A_RS17955 or U1A_RS12590 or U1A_RS16065 | -
Hydrolysis of Glycylleucine | Glycylleucine + H2O ⇌ Glycine + L-leucine | cytosol | 3.4.11.2 | U1A_RS17955 or U1A_RS12590 or U1A_RS16065 | -
Hydrolysis of Glycylphenylalanine | Glycylphenylalanine + H2O ⇌ Glycine + L-phenylalanine | cytosol | 3.4.11.2 | U1A_RS17955 or U1A_RS12590 or U1A_RS16065 | -
Hydrolysis of Prolylglycine | Glycylproline + H2O ⇌ Glycine + L-proline | cytosol | 3.4.13.18 | U1A_RS17955 or U1A_RS12590 or U1A_RS16065 | -
Hydrolysis of Glycyl-L-tyrosine | Glycyl-L-tyrosine + H2O ⇌ Glycine + L-tyrosine | cytosol | 3.4.11.23 | U1A_RS17955 or U1A_RS12590 or U1A_RS16065 | -
Gly-Cys aminopeptidase | Gly-Cys + H2O → L-cysteine + Glycine | cytosol | - | U1A_RS17955 or U1A_RS12590 or U1A_RS16065 | -

Subsystem: Peptide metabolism